Biosynthesis of vancomycin group antibiotics in Escherichia coli O157:H7 (strain TW14359 / EHEC)
Subsystem of Path2Models BMID000000142028, a genome-scale metabolic model of Escherichia coli O157:H7 (strain TW14359 / EHEC). It holds 1 reaction and 1 gene.
The model assigns no subsystems; reactions are grouped by the KEGG pathway of their KEGG reaction, so a group may be only a fragment of its pathway. Arrows are two-way because the pipeline did not curate directions.

1. dTDPglucose 4,6-hydro-lyase, EC 4.2.1.46
   H2O + dTDP-4-dehydro-6-deoxy-alpha-D-glucose ⇌ dTDP-alpha-D-glucose  (intracellular)
   Genes: ECSP_4836